Mus musculus (SchroederLabWSU/ecMMU1868-TPS): Vitamin E metabolism
Organism: Mus musculus
9 reactions.

reaction | equation | compartment | EC | gene rule | PMID
HMR_6456: HMR 6456 | Gama-Tocopheroxyl Radical + 2 Hydrogen atom → (+)-Gama-Tocopherol | cytoplasm | 1.14.18.2 | - | -
HMR_6456_REV: HMR 6456 (reversible) | (+)-Gama-Tocopherol → Gama-Tocopheroxyl Radical + 2 Hydrogen atom | cytoplasm | 1.14.18.2 | - | -
RE2705C: RE2705 | Gama-Tocopheroxyl Radical + Nitrite → 5-Nitro-Gama-Tocopherol | cytoplasm | - | - | -
RE2705C_REV: RE2705 (reversible) | 5-Nitro-Gama-Tocopherol → Gama-Tocopheroxyl Radical + Nitrite | cytoplasm | - | - | -
RE2948C: RE2948 | Peroxynitrite + (+)-Gama-Tocopherol + Proton → 5-Nitro-Gama-Tocopherol + Water | cytoplasm | - | - | -
HMR_6500: HMR 6500 | Alpha-Tocopheryl Hydroquinone [cytoplasm] + Ubiquinone-10 [mitochondrion] → Alpha-Tocopheryl Quinone [cytoplasm] + Ubiquinol-10 [mitochondrion] | several | - | - | -
HMR_6500_REV: HMR 6500 (reversible) | Alpha-Tocopheryl Quinone [cytoplasm] + Ubiquinol-10 [mitochondrion] → Alpha-Tocopheryl Hydroquinone [cytoplasm] + Ubiquinone-10 [mitochondrion] | several | - | - | -
RE2327C: RE2327 | Alpha-Tocopheryl Hydroquinone + Ubiquinone-10 → Alpha-Tocopheryl Quinone + Ubiquinol-10 | cytoplasm | - | - | -
RE2327C_REV: RE2327 (reversible) | Alpha-Tocopheryl Quinone + Ubiquinol-10 → Alpha-Tocopheryl Hydroquinone + Ubiquinone-10 | cytoplasm | - | - | -